One subsystem of GCF_009874135.1 (pascalaldo/bigg_models_data), a genome-scale metabolic model of an organism or community that the file does not name: 6 reactions and 25 genes.
The model file names no subsystems; reactions are grouped by the subsystem or pathway that their identifiers have in BiGG, VMH, KEGG or MetaCyc, so a group may be only a fragment of its pathway.

1. CELLBpts_2
   Cellobiose [extracellular space] + 2 H+ [cytosol] + Phosphoenolpyruvate [cytosol] → Cellobiose 6 phosphate C12H21O14P [cytosol] + Pyruvate [cytosol]
   Genes: CLOINNGCF_009874135_00690 or CLOINNGCF_009874135_14865 or (CLOINNGCF_009874135_10955 and CLOINNGCF_009874135_17515) or (CLOINNGCF_009874135_00685 and CLOINNGCF_009874135_00690 and CLOINNGCF_009874135_21050) or (CLOINNGCF_009874135_01755 and CLOINNGCF_009874135_01760 and CLOINNGCF_009874135_10955)

2. DACHpts
   Diacetylchitobiose [extracellular space] + Phosphoenolpyruvate [cytosol] → Diacetylchitobiose-6-phosphate [cytosol] + Pyruvate [cytosol]
   Genes: CLOINNGCF_009874135_06825 and CLOINNGCF_009874135_06830 and CLOINNGCF_009874135_06835

3. FUCpts
   L-fuculose [extracellular space] + Phosphoenolpyruvate [cytosol] → L-Fuculose 1-phosphate [cytosol] + Pyruvate [cytosol]

4. GLCADpts
   Alpha D-glucose [extracellular space] + Phosphoenolpyruvate [cytosol] → Alpha-D-glucose 6 phosphate [cytosol] + Pyruvate [cytosol]
   Genes: CLOINNGCF_009874135_02910 or CLOINNGCF_009874135_02925 or CLOINNGCF_009874135_05650 or CLOINNGCF_009874135_09865 or (CLOINNGCF_009874135_09875 and CLOINNGCF_009874135_18860)

5. D-sorbitol transport via PEP:Pyr PTS
   Phosphoenolpyruvate [cytosol] + D-Sorbitol [extracellular space] → Pyruvate [cytosol] + D-Sorbitol 6-phosphate [cytosol]
   Genes: (CLOINNGCF_009874135_12735 and CLOINNGCF_009874135_15375) or (CLOINNGCF_009874135_16655 and CLOINNGCF_009874135_20160 and CLOINNGCF_009874135_20165) or (CLOINNGCF_009874135_14350 and CLOINNGCF_009874135_20160 and CLOINNGCF_009874135_20165 and CLOINNGCF_009874135_20170)

6. TGTpts
   Phosphoenolpyruvate [cytosol] + Tagatose [extracellular space] → Pyruvate [cytosol] + D-Tagatose 6-phosphate [cytosol]
   Genes: CLOINNGCF_009874135_03875

Genes: CLOINNGCF_009874135_00690, CLOINNGCF_009874135_14865, CLOINNGCF_009874135_10955, CLOINNGCF_009874135_17515, CLOINNGCF_009874135_00685, CLOINNGCF_009874135_21050, CLOINNGCF_009874135_01755, CLOINNGCF_009874135_01760, CLOINNGCF_009874135_06825, CLOINNGCF_009874135_06830, CLOINNGCF_009874135_06835, CLOINNGCF_009874135_02910, CLOINNGCF_009874135_02925, CLOINNGCF_009874135_05650, CLOINNGCF_009874135_09865, CLOINNGCF_009874135_09875, CLOINNGCF_009874135_18860, CLOINNGCF_009874135_12735, CLOINNGCF_009874135_15375, CLOINNGCF_009874135_16655, CLOINNGCF_009874135_20160, CLOINNGCF_009874135_20165, CLOINNGCF_009874135_14350, CLOINNGCF_009874135_20170, CLOINNGCF_009874135_03875

Subsystem: PEP-dependent transporter